One subsystem of AGORA2 Bacillus atrophaeus 1013 1, a genome-scale metabolic model of Bacillus atrophaeus 1013 1, version 2.01: 14 reactions and 32 genes.

1. Acetyl Coenzyme A C-Acetyltransferase, EC 2.3.1.9
   2 Acetyl-CoA ⇌ Acetoacetyl-CoA + CoA  (cytosol)
   Genes: BATR131_RS09310 or BATR131_RS07705 or (WP_003325490.1 or AAHT65_RS02290 or BATR131_RS07705)

2. anthranilate synthase, EC 4.1.3.27
   chorismate + L-glutamine → anthranilate + L-glutamate + H+ + Pyruvate  (cytosol)
   Genes: 723888.3.2200_1.peg or 723888.3.4175_2.peg

3. anthranilate phosphoribosyltransferase, EC 2.4.2.18
   anthranilate + 5-Phospho-alpha-D-ribose 1-diphosphate → Diphosphate + N-(5-Phospho-D-ribosyl)anthranilate  (cytosol)
   Genes: 723888.3.1605_5.peg or 723888.3.2201_5.peg

4. phosphoribosylanthranilate isomerase, EC 5.3.1.24
   N-(5-Phospho-D-ribosyl)anthranilate ⇌ 1-(2-Carboxyphenylamino)-1-deoxy-D-ribulose 5-phosphate  (cytosol)
   Genes: 723888.3.2203_6.peg

5. indole-3-glycerol-phosphate synthase, EC 4.1.1.48
   1-(2-Carboxyphenylamino)-1-deoxy-D-ribulose 5-phosphate + H+ → C-(3-Indolyl)-glycerol 3-phosphate + CO2 + H2O  (cytosol)
   Genes: 723888.3.2202_9.peg

6. tryptophan synthase (indoleglycerol phosphate), EC 4.2.1.20
   C-(3-Indolyl)-glycerol 3-phosphate + L-serine → Glyceraldehyde 3-phosphate + H2O + L-tryptophan  (cytosol)
   Genes: 723888.3.2204_11.peg or 723888.3.2205_10.peg

7. (1S,2R)-1-C-(indol-3-yl)glycerol 3-phosphate, EC 4.2.1.20
   C-(3-Indolyl)-glycerol 3-phosphate ⇌ Glyceraldehyde 3-phosphate + Indole  (cytosol)
   Genes: (BATR131_RS10470 and BATR131_RS10475) or BATR131_RS18785

8. tryptophan synthase (indole), EC 4.2.1.122, 4.2.1.20
   Indole + L-serine → H2O + L-tryptophan  (cytosol)
   Genes: (BATR131_RS10470 and BATR131_RS10475) or BATR131_RS18785

9. anthranilate synthase 2, EC 4.1.3.27
   chorismate + Ammonium → anthranilate + H2O + H+ + Pyruvate  (cytosol)
   Genes: (BATR131_RS10450 and BATR131_RS19715) or (WP_003325496.1 or BATR131_RS09335)

10. 5-(2-Formylethyl)-4,6-dihydroxypicolinate: NADP+ Oxidoreductase
   5-(beta-Formylethyl)-4,6-dihydroxypicolinate + H2O + NADP+ ⇌ 5-(beta-Carboxyethyl)-4,6-dihydroxypicolinate + 2 H+ + NADPH  (cytosol)
   Genes: BATR131_RS06255 or WP_003328886.1

11. 5-(2-Formylethyl)-4,6-dihydroxypicolinate: NAD+ Oxidoreductase
   5-(beta-Formylethyl)-4,6-dihydroxypicolinate + H2O + NAD+ ⇌ 5-(beta-Carboxyethyl)-4,6-dihydroxypicolinate + 2 H+ + NADH  (cytosol)
   Genes: BATR131_RS06255 or WP_003328886.1

12. 3-Hydroxy-L-glutamate 1-carboxy-lyase
   3-Hydroxy-L-glutamate + H+ ⇌ 4-Amino-3-hydroxybutanoate + CO2  (cytosol)
   Genes: WP_013390580.1 or WP_003326955.1 or BATR131_RS07900 or BATR131_RS10535

13. Catalase, EC 1.11.1.6
   2 3-hydroxyanthranilate + 4 O2 → Cinnavalininate + 2 Hydrogen peroxide + 4 H+ + 2 superoxide  (cytosol)
   Genes: BATR131_RS11965 or WP_003326343.1 or WP_013390447.1 or AAHT65_RS19515 or BATR131_RS12215 or BATR131_RS00690

14. Picolinic Acid Decarboxylase, EC 4.1.1.45
   cis,cis-2-amino-3-(3-oxoprop-1-enyl)but-2-enedioate + H+ → 2-aminomuconate 6-semialdehyde(1-) + CO2  (cytosol)
   Genes: WP_003324953.1

Subsystem: Tryptophan metabolism